SRR9219937.asm1 (Gibbons-Lab/2021_microbiome_course_data): 4 hydroxyphenylacetate catabolism
Organism: an organism or community that the file does not name
9 reactions and 6 genes.
The model file names no subsystems; reactions are grouped by the subsystem or pathway that their identifiers have in BiGG, VMH, KEGG or MetaCyc, so a group may be only a fragment of its pathway.

1. 4 hydroxyphenylacetate 3 monooxygenase nadh (4HOXPACMON), EC 1.14.14.9
   4 Hydroxyphenylacetic acid C8H8O3 + H+ + NADH + O2 => 3-4-Dihydroxyphenylacetate + H2O + NAD+  (cytosol)
   Genes: k141_15_15

2. 3 4 dihydroxyphenylacetate 2 3 dioxygenase (34DHPACDO), EC 1.13.11.15
   3-4-Dihydroxyphenylacetate + O2 => 2-Hydroxy-5-carboxymethylmuconate-Semialdehyde + H+  (cytosol)

3. 4 carboxy 2 hydroxymuconate 6 semialdehyde dehydrogenase (CMCMSAD), EC 1.1.1.312, 1.2.1.60
   2-Hydroxy-5-carboxymethylmuconate-Semialdehyde + H2O + NAD+ => 5-Carboxymethyl-2-hydroxymuconate + 2 H+ + NADH  (cytosol)
   Genes: k141_180_51 or k141_230_94

4. 5 carboxymethyl 2 hydroxymuconate delta isomerase (CMHMI), EC 5.3.3.10
   5-Carboxymethyl-2-hydroxymuconate => 5-Carboxy-2-oxohept-3-enedioate  (cytosol)

5. 5 carboxy 2 oxohept 3 enedioate decarboxylation (OPTCCL)
   5-Carboxy-2-oxohept-3-enedioate + H+ => 2-Hydroxyhepta-2-4-dienedioate + CO2  (cytosol)
   Genes: k141_52_16

6. 2hh24dd hydratase (2HH24DDH)
   2-Hydroxyhepta-2-4-dienedioate + H2O => 4-Hydroxy-2-ketopimelate  (cytosol)
   Genes: k141_59_138

7. 4h2kpi Lyase (4H2KPILY), EC 4.1.2.52
   4-Hydroxy-2-ketopimelate => Pyruvate + Succinic semialdehyde  (cytosol)
   Genes: k141_176_133

8. 4 hydroxyphenylacetate 3 monooxygenase nadh (HPA3MO), EC 1.14.14.9
   4-Hydroxyphenylacetate + H+ + NADH + O2 => 3-4-Dihydroxyphenylacetate + H2O + NAD+  (cytosol)
   Genes: k141_15_15

9. 3 4 dihydroxyphenylacetate 2 3 dioxygenase (DHPDO), EC 1.13.11.15
   3-4-Dihydroxyphenylacetate + O2 => 2-Hydroxy-5-carboxymethylmuconate-Semialdehyde + H+  (cytosol)